Benzoate degradation - Pseudoalteromonas sp. Xi13
KEGG pathway pxsi00362
Organism: Pseudoalteromonas sp. Xi13 (Prokaryotes > Bacteria > other Gammaproteobacteria > Pseudoalteromonas)
Genes are placed on KEGG's reference pathway by orthology. The organism may not use every step.
Only part of this genome's gene assignments is listed here.
Class: Metabolism > Xenobiotics biodegradation and metabolism

Reactions
* Cyclohexane-1-carboxylate => trans-4-Hydroxycyclohexanecarboxylate. Cyclohexane-1-carboxylate + 2 Reduced ferredoxin + Oxygen + 2 H+ <=> trans-4-Hydroxycyclohexanecarboxylate + 2 Oxidized ferredoxin + H2O (R13327, EC 1.14.15.40). Catalysed by 3-phenylpropionate/trans-cinnamate dioxygenase ferredoxin reductase component: EJ103_09330.
* 3-Oxoadipyl-CoA => Succinyl-CoA + Acetyl-CoA. Succinyl-CoA + Acetyl-CoA <=> CoA + 3-Oxoadipyl-CoA (R00829, EC 2.3.1.16). Catalysed by acetyl-CoA acyltransferase: fadA (EJ103_00055), fadI (EJ103_05105).
* 3-Hydroxypimeloyl-CoA => 3-Oxopimeloyl-CoA. 3-Hydroxypimeloyl-CoA + NAD+ <=> 3-Oxopimeloyl-CoA + NADH + H+ (R05305, EC 1.1.1.35). Catalysed by 3-hydroxyacyl-CoA dehydrogenase / enoyl-CoA hydratase / 3-hydroxybutyryl-CoA epimerase: fadJ (EJ103_05110); 3-hydroxyacyl-CoA dehydrogenase / enoyl-CoA hydratase / 3-hydroxybutyryl-CoA epimerase / enoyl-CoA isomerase: fadB (EJ103_00060).
* 3-Oxopimeloyl-CoA => Glutaryl-CoA. 3-Oxopimeloyl-CoA + CoA <=> Glutaryl-CoA + Acetyl-CoA (R05586, EC 2.3.1.16). Catalysed by acetyl-CoA acyltransferase: fadA, fadI.
* Crotonoyl-CoA => (S)-3-Hydroxybutanoyl-CoA. (S)-3-Hydroxybutanoyl-CoA <=> Crotonoyl-CoA + H2O (R03026, EC 4.2.1.17). Catalysed by 3-hydroxyacyl-CoA dehydrogenase / enoyl-CoA hydratase / 3-hydroxybutyryl-CoA epimerase: fadJ; 3-hydroxyacyl-CoA dehydrogenase / enoyl-CoA hydratase / 3-hydroxybutyryl-CoA epimerase / enoyl-CoA isomerase: fadB.
* Acetoacetyl-CoA => Acetyl-CoA. 2 Acetyl-CoA <=> CoA + Acetoacetyl-CoA (R00238, EC 2.3.1.16). Catalysed by acetyl-CoA acyltransferase: fadA, fadI.
